Steroid biosynthesis in Blautia hydrogenotrophica (metagenomic species pangenome msp_0112)
Subsystem of Gut microbiome atlas model msp_0112, a genome-scale metabolic model of Blautia hydrogenotrophica (metagenomic species pangenome msp_0112). It holds 3 reactions.
The model file names no subsystems; reactions are grouped by the subsystem or pathway that their identifiers have in BiGG, VMH, KEGG or MetaCyc, so a group may be only a fragment of its pathway.

1. S-Adenosyl-L-methionine:zymosterol C-methyltransferase (rxn03063), EC 2.1.1.41
   S-Adenosyl-L-methionine + Zymosterol => S-Adenosyl-homocysteine + H+ + Fecosterol  (cytosol)

2. rxn07312, EC 2.1.1.41
   S-Adenosyl-L-methionine + Cycloartenol => S-Adenosyl-homocysteine + H+ + 24-Methylenecycloartanol  (cytosol)

3. rxn07325, EC 1.1.1.170
   NADP + 4alpha-Methylzymosterol-4-carboxylate <=> NADPH + CO2 + 3-Keto-4-methylzymosterol  (cytosol)